# Pantothenate and CoA biosynthesis - Wolbachia endosymbiont of Cruorifilaria tuberocauda
KEGG pathway wet00770
Organism: Wolbachia endosymbiont of Cruorifilaria tuberocauda (Prokaryotes > Bacteria > Alphaproteobacteria > Wolbachia)
Projected from a reference pathway through KEGG orthologs, so not all of it need apply to this organism.
Class: Metabolism > Metabolism of cofactors and vitamins

Reactions
  Pantetheine 4'-phosphate <=> Dephospho-CoA. ATP + Pantetheine 4'-phosphate <=> Diphosphate + Dephospho-CoA (R03035, EC 2.7.7.3). Catalysed by pantetheine-phosphate adenylyltransferase: coaD (GOY13_01560).
  Dephospho-CoA => CoA. ATP + Dephospho-CoA <=> ADP + CoA (R00130, EC 2.7.1.24). Catalysed by dephospho-CoA kinase: coaE (GOY13_03215).
  CoA + Apo-[acyl-carrier protein] => Acyl-carrier protein + Adenosine 3',5'-bisphosphate. CoA + Apo-[acyl-carrier protein] <=> Adenosine 3',5'-bisphosphate + Acyl-carrier protein (R01625, EC 2.7.8.7). Catalysed by holo-[acyl-carrier protein] synthase: GOY13_00930.
